Riboflavin metabolism in Gardnerella vaginalis
Subsystem of 2702.178 (emmamglass/Gardnerella_Pangenome), a genome-scale metabolic model of Gardnerella vaginalis. It holds 5 reactions and 4 genes.
The model file names no subsystems; reactions are grouped by the subsystem or pathway that their identifiers have in BiGG, VMH, KEGG or MetaCyc, so a group may be only a fragment of its pathway.
Gene identifiers with a prefix, such as clt:CM240_0372, appear to be sequence matches in KEGG and can belong to other species.

reaction | equation | compartment | EC | gene rule | PMID
rxn31834_c: 5-amino-6-(5-phosphoribitylamino)uracil phosphatase | 5-Amino-6--5-phosphoribitylaminouracil + H2O => 4--1-D-Ribitylamino-5-aminouracil + Phosphate | cytosol | 3.1.3.-, 3.1.3.104 | clt:CM240_0372 | -
rxn00121_c: FAD nucleotidohydrolase | FAD + H2O => FMN + AMP + 2 H+ | cytosol | 3.6.1.18, 3.6.1.9 | - | -
rxn32424_c: ATP:riboflavin 5'-phosphotransferase | Riboflavin + ATP <=> FMN + ADP | cytosol | 2.7.1.26 | sbr:SY1_23010 or pra:PALO_10240 or gvg:HMPREF0421_20346 | -
rxn33129_c: ATP:FMN adenylyltransferase | ATP + FMN => FAD + PPi | cytosol | 2.7.7.2 | sbr:SY1_23010 or gvg:HMPREF0421_20346 | -
rxn38689_c: Fmn Hydrolase | H2O + FMN => Phosphate + H+ + Riboflavin | cytosol | 3.1.3.-, 3.1.3.102, 3.1.3.2 | pra:PALO_10240 | -

Genes: sbr:SY1_23010, pra:PALO_10240, gvg:HMPREF0421_20346, clt:CM240_0372